# De Novo Triacylglycerol Biosynthesis TG(24:0/22:2(13Z,16Z)/18:1(9Z)) (SMP0170270)

Organism: Rattus norvegicus
Category: Metabolite Pathway / Metabolic
Propagated by homology from SMP0020454

## Summary
A triglyceride (TG, triacylglycerol, TAG, or triacylglyceride) is an ester derived from glycerol and three fatty acids. Triglycerides are the main constituents of body fat in humans and other animals, as well as vegetable fat. They are also present in the blood to enable the bidirectional transference of adipose fat and blood glucose from the liver, and are a major component of human skin oils. (Wikipedia) De novo biosynthesis of triglycerides is also known as the phosphatidic acid pathway, and it is mainly associated with the liver and adipose tissue. All membrane-localized enzymes are coloured dark green in the image. First, dihydroxyacetone phosphate (or glycerone phosphate) from glycolysis is used by the cytosolic enzyme glycerol-3-phosphate dehydrogenase [NAD(+)] to synthesize sn-glycerol 3-phosphate. Second, the mitochondrial outer membrane enzyme glycerol-3-phosphate acyltransferase esterifies an acyl-group to the sn-1 position of sn-glycerol 3-phosphate to form 1-acyl-sn-glycerol 3-phosphate (lysophosphatidic acid or LPA). The next three steps are localized to the endoplasmic reticulum membrane. The enzyme 1-acyl-sn-glycerol-3-phosphate acyltransferase converts LPA into phosphatidic acid (1,2-diacyl-sn-glycerol 3-phosphate) by esterifying an acyl-group to the sn-2 position of the glycerol backbone. Next, magnesium-dependent phosphatidate phosphatase catalyzes the conversion of phosphatidic acid into diacylglycerol. Last, the enzyme diacylglycerol O-acyltransferase synthesizes triacylglycerol from diacylglycerol and a fatty acyl-CoA.

## Proteins
Glycerol-3-phosphate dehydrogenase [NAD(+)], cytoplasmic (Gpd1, Q5I0F4)

## Metabolites
Coenzyme A; DG(24:0/22:2(13Z,16Z)/0:0); Dihydroxyacetone phosphate; Docosadienoyl-CoA; Glycerol 3-phosphate; Hydrogen Ion; LysoPA(24:0/0:0); NAD; NADH; Oleoyl-CoA; PA(24:0/22:2(13Z,16Z)); Phosphate; Tetracosanoyl-CoA  ; TG(24:0/22:2(13Z,16Z)/18:1(9Z)); Water

## Reactions among these elements
1. Dihydroxyacetone phosphate + NADH => Glycerol 3-phosphate + NAD; catalysed by Glycerol-3-phosphate dehydrogenase [NAD(+)], cytoplasmic
2. Tetracosanoyl-CoA   + Glycerol 3-phosphate => Coenzyme A + LysoPA(24:0/0:0); catalysed by Glycerol-3-phosphate acyltransferase (Gpat2)
3. LysoPA(24:0/0:0) + Docosadienoyl-CoA => Coenzyme A + PA(24:0/22:2(13Z,16Z)); catalysed by 1-Acyl-sn-glycerol-3-phosphate acyltransferase
4. PA(24:0/22:2(13Z,16Z)) + Water => DG(24:0/22:2(13Z,16Z)/0:0) + Phosphate; catalysed by Phosphatidate phosphatase
5. DG(24:0/22:2(13Z,16Z)/0:0) + Oleoyl-CoA => TG(24:0/22:2(13Z,16Z)/18:1(9Z)) + Coenzyme A; catalysed by Diacylglycerol O-acyltransferase

## References
PMID 15057822, PMID 22673903